One subsystem of AGORA2 Lactobacillus amylovorus GRL 1112, a genome-scale metabolic model of Lactobacillus amylovorus GRL 1112, version 2.01: 6 reactions and 13 genes.
Reactions are grouped by the subsystem they have in other AGORA2 strains.

1. ATP synthase (four protons for one ATP), EC 3.6.3.14
   ADP [cytoplasm] + 4 proton [extracellular] + hydrogenphosphate [cytoplasm] -> ATP [cytoplasm] + Water [cytoplasm] + 3 proton [cytoplasm]
   Genes: 695560.3.peg.802 and 695560.3.peg.803 and 695560.3.peg.804 and 695560.3.peg.805 and 695560.3.peg.806 and 695560.3.peg.807 and 695560.3.peg.808 and 695560.3.peg.809

2. Fe2 NAD oxidoreductase
   2 Fe2+ + proton + Nicotinamide adenine dinucleotide <-> 2 Fe3+ + Nicotinamide adenine dinucleotide - reduced  (cytoplasm)
   Genes: g.3001.peg.602 or g.3001.peg.99

3. flavin reductase (NAD), EC 1.5.1.36, 1.5.1.41
   proton + Nicotinamide adenine dinucleotide - reduced + Riboflavin -> Nicotinamide adenine dinucleotide + Reduced riboflavin  (cytoplasm)
   Genes: g.3001.peg.8

4. NADH dehydrogenase (menaquinone-8 & 0 protons), EC 1.6.5.3
   proton + Menaquinone 8 + Nicotinamide adenine dinucleotide - reduced -> Menaquinol 8 + Nicotinamide adenine dinucleotide  (cytoplasm)
   Genes: g.3001.peg.101 or g.3001.peg.549

5. NADH dehydrogenase (ubiquinone-8 ), EC 1.6.5.3
   proton + Nicotinamide adenine dinucleotide - reduced + Ubiquinone-8 -> Nicotinamide adenine dinucleotide + Ubiquinol-8  (cytoplasm)
   Genes: g.3001.peg.101 or g.3001.peg.549

6. NADH dehydrogenase (demethylmenaquinone-8 & 0 protons), EC 1.6.5.3
   2-Demethylmenaquinone 8 + proton + Nicotinamide adenine dinucleotide - reduced -> 2-Demethylmenaquinol 8 + Nicotinamide adenine dinucleotide  (cytoplasm)
   Genes: g.3001.peg.549 or g.3001.peg.101

Genes: 695560.3.peg.802, 695560.3.peg.803, 695560.3.peg.804, 695560.3.peg.805, 695560.3.peg.806, 695560.3.peg.807, 695560.3.peg.808, 695560.3.peg.809, g.3001.peg.602, g.3001.peg.99, g.3001.peg.8, g.3001.peg.101, g.3001.peg.549

Subsystem: Respiration